Parabacteroides distasonis ATCC 8503 (maitevs/proyecto_redes): Fructose and mannose metabolism
Organism: Parabacteroides distasonis ATCC 8503
4 reactions and 6 genes.
The model file names no subsystems; reactions are grouped by the subsystem or pathway that their identifiers have in BiGG, VMH, KEGG or MetaCyc, so a group may be only a fragment of its pathway.

- GDP-4-dehydro-6-deoxy-alpha-D-mannose(2-) + H+ + NADPH -> GDP-L-fucose(2-) + NADP+ in the cytosol. GDP-L-Fucose Synthase (EC 1.1.1.271), encoded by 435591_18_peg_654 or 435591_18_peg_2241.
- NAD+ + D-glucitol -> D-Fructose + H+ + NADH in the cytosol. D-Sorbitol Dehydrogenase (D-Fructose Producing) (EC 1.1.1.14, 1.1.1.15), encoded by 435591_18_peg_1615.
- H2O + Mannotriose (beta-1,4) <-> D-Galactose + Melibiose in the cytosol. Alpha-galactosidase (EC 3.2.1.22), encoded by 435591_18_peg_446 or 435591_18_peg_86.
- D-Fructose 1-phosphate <-> Dihydroxyacetone phosphate + D-Glyceraldehyde in the cytosol. D-Fructose 1-Phosphate D-Glyceraldehyde-3-Phosphate-Lyase (EC 4.1.2.13), encoded by 435591_18_peg_1976.